Protein processing in endoplasmic reticulum - Nostoc sp. UHCC 0702
KEGG pathway nosu04141
Organism: Nostoc sp. UHCC 0702 (Prokaryotes > Bacteria > Cyanobacteriota > Nostoc)
Genes are placed on KEGG's reference pathway by orthology. The organism may not use every step.
Only part of this genome's gene assignments is listed here.
Class: Genetic Information Processing > Folding, sorting and degradation

[Genes]
- htpG (JYQ62_06770): molecular chaperone HtpG [K04079]
